Teichoic acid biosynthesis - Bacillus sp. NSP9.1
KEGG pathway banp00552
Organism: Bacillus sp. NSP9.1 (Prokaryotes > Bacteria > Bacilli > Bacillus)
Derived from the reference map by orthology, which does not show that the pathway is active here.
Only part of this genome's gene assignments is listed here.
Class: Metabolism > Glycan biosynthesis and metabolism

[Reactions]
- D-Alanine + (DAG)1 (Glc)2 (GlcNAc)1 (Gro)2 (*)1 (P)2 => (Ala)1 (DAG)1 (Glc)2 (GlcNAc)1 (Gro)2 (*)1 (P)2. ATP + D-Alanine + G13185 <=> AMP + Diphosphate + G13186 (R12812, EC 6.1.1.13). Catalysed by D-alanine--poly(phosphoribitol) ligase subunit 1: dltA (M654_002035); D-alanine--poly(phosphoribitol) ligase subunit 2: dltC (M654_002025).
- D-Alanine + (DAG)1 (Gal)2 (Glc)1 (Gro)2 (*)1 (P)2 => (Ala)1 (DAG)1 (Gal)2 (Glc)1 (Gro)2 (*)1 (P)2. ATP + D-Alanine + G13192 <=> AMP + Diphosphate + G13193 (R12904, EC 6.1.1.13). Catalysed by D-alanine--poly(phosphoribitol) ligase subunit 1: dltA; D-alanine--poly(phosphoribitol) ligase subunit 2: dltC.
- D-Alanine + alpha-Glycosylated WTA => (Ala)1 (Glc)1 (GlcNAc)1 (Gro)2 (ManNAc)1 (*)1 (P)2 (PP-Und)1. ATP + D-Alanine + alpha-Glycosylated WTA <=> AMP + Diphosphate + G13180 (R12863, EC 6.1.1.13). Catalysed by D-alanine--poly(phosphoribitol) ligase subunit 1: dltA; D-alanine--poly(phosphoribitol) ligase subunit 2: dltC.
- D-Alanine + beta-Glycosylated WTA => (Ala)1 (Glc)1 (GlcNAc)1 (Gro)1 (ManNAc)1 (Rib-ol)2 (*)1 (P)3 (PP-Und)1. ATP + D-Alanine + beta-Glycosylated WTA <=> AMP + Diphosphate + G13171 (R12867, EC 6.1.1.13). Catalysed by D-alanine--poly(phosphoribitol) ligase subunit 1: dltA; D-alanine--poly(phosphoribitol) ligase subunit 2: dltC.
- D-Alanine + alpha-O-GlcNAcylated WTA => (Ala)1 (GlcNAc)2 (Gro)2 (ManNAc)1 (Rib-ol)1 (*)1 (P)3 (PP-Und)1. ATP + D-Alanine + alpha-O-GlcNAcylated WTA <=> AMP + Diphosphate + G13175 (R12871, EC 6.1.1.13). Catalysed by D-alanine--poly(phosphoribitol) ligase subunit 1: dltA; D-alanine--poly(phosphoribitol) ligase subunit 2: dltC.
- D-Alanine + beta-O-GlcNAcylated WTA => (Ala)1 (GlcNAc)2 (Gro)2 (ManNAc)1 (Rib-ol)1 (*)1 (P)3 (PP-Und)1. ATP + D-Alanine + beta-O-GlcNAcylated WTA <=> AMP + Diphosphate + G13177 (R12873, EC 6.1.1.13). Catalysed by D-alanine--poly(phosphoribitol) ligase subunit 1: dltA; D-alanine--poly(phosphoribitol) ligase subunit 2: dltC.
- D-Alanine + (GlcNAc)2 (Gro)2 (ManNAc)1 (Rib-ol)1 (*)1 (P)3 (PP-Und)1 => (Ala)1 (GlcNAc)2 (Gro)2 (ManNAc)1 (Rib-ol)1 (*)1 (P)3 (PP-Und)1. ATP + D-Alanine + G13178 <=> AMP + Diphosphate + G13179 (R12875, EC 6.1.1.13). Catalysed by D-alanine--poly(phosphoribitol) ligase subunit 1: dltA; D-alanine--poly(phosphoribitol) ligase subunit 2: dltC.
